One subsystem of AGORA2 Escherichia coli KTE177, a genome-scale metabolic model of Escherichia coli KTE177, version 2.01: 16 reactions and 20 genes.

- 2-Deoxy-5-hydroxymethylcytidine-5-diphosphate + ATP ⇌ 2-Deoxy-5-hydroxymethylcytidine-5-triphosphate + ADP in the cytosol. ATP:2-deoxy-5-hydroxymethylcytidine-5-diphosphate phosphotransferase, encoded by WP_000963837.1.
- cytosine + H2O + H+ → Ammonium + uracil in the cytosol. Cytosine Deaminase (EC 3.5.4.1), encoded by WP_001309292.1 or WKU_RS21745.
- phosphate + Uridine ⇌ alpha-D-Ribose 1-phosphate + uracil in the cytosol. Pyrimidine-Nucleoside Phosphorylase (Uracil) (EC 2.4.2.2, 2.4.2.3), encoded by WKU_RS03760 or WP_000045180.1.
- dCTP + 2 H2O → dUMP + Ammonium + Diphosphate in the cytosol. dCTP aminohydrolase (dUMP-forming), encoded by WKU_RS12555 or WP_000553553.1.
- dUMP + H2O → Deoxyuridine + phosphate in the cytosol. 5-Nucleotidase (dUMP) (EC 3.1.3.5, 3.1.3.89), encoded by (WKU_RS03215 or WKU_RS21070) or WKU_RS09710.
- 5,6-dihydrouracil + H2O → N-carbamoyl-beta-alaninate + H+ in the cytosol. Dihydropyrimidinase (5, 6-Dihydrouracil) (EC 3.5.2.2), encoded by WKU_RS02135 or WKU_RS23245.
- 5,6-dihydrothymine + H2O → 3-Ureidoisobutyrate + H+ in the cytosol. Dihydropyrimidinase (Dihydrothymine) (EC 3.5.2.2), encoded by WKU_RS02135 or WKU_RS23245.
- dUTP + H2O → dUMP + H+ + Diphosphate in the cytosol. DUTP Diphosphatase (EC 3.6.1.-, 3.6.1.23, 3.6.1.9), encoded by (WP_000976070.1 or WKU_RS04720) or (WP_001309379.1 or WP_001305111.1 or WKU_RS07730).
- 5-Methylcytosine + H2O + H+ → Ammonium + Thymine in the cytosol. 5-Methylcytosine aminohydrolase (EC 3.5.4.1), encoded by WKU_RS21745 or WP_001309292.1.
- phosphate + Thymidine ⇌ 2-Deoxy-D-ribose 1-phosphate + Thymine in the cytosol. Thymidine Phosphorylase (EC 2.4.2.2, 2.4.2.4), encoded by WP_000477811.1 or WKU_RS23515.
- H2O + UMP → phosphate + Uridine in the cytosol. 5-Nucleotidase (UMP) (EC 3.1.3.5), encoded by WKU_RS03215 or WKU_RS21070.
- dCMP + H2O → Deoxycytidine + phosphate in the cytosol. 5-Nucleotidase (dCMP) (EC 3.1.3.5, 3.1.3.89), encoded by WKU_RS21070 or WKU_RS03215.
- Deoxycytidine + H2O + H+ → Deoxyuridine + Ammonium in the cytosol. Deoxycytidine Deaminase (EC 3.5.4.5), encoded by (WKU_RS12555 or WP_000553553.1) or WKU_RS20820.
- CMP + H2O → Cytidine + phosphate in the cytosol. 5-Nucleotidase (CMP) (EC 3.1.3.5, 3.1.3.91), encoded by WKU_RS03215 or WKU_RS21070.
- Cytidine + H2O + H+ → Ammonium + Uridine in the cytosol. Cytidine Deaminase (EC 3.5.4.5), encoded by (WKU_RS12555 or WP_000553553.1) or WKU_RS20820.
- dTMP + H2O → phosphate + Thymidine in the cytosol. 5-Nucleotidase (dTMP) (EC 3.1.3.35, 3.1.3.5, 3.1.3.89), encoded by WKU_RS03215 or WKU_RS21070.

Genes: WP_000963837.1, WP_001309292.1, WKU_RS21745, WKU_RS12555, WP_000553553.1, WKU_RS20820, WKU_RS02135, WKU_RS23245, WP_000976070.1, WKU_RS04720, WP_001309379.1, WP_001305111.1, WKU_RS07730, WKU_RS03215, WKU_RS21070, WKU_RS09710, WKU_RS03760, WP_000045180.1, WP_000477811.1, WKU_RS23515

Subsystem: Pyrimidine catabolism